Fatty acid synthesis in Escherichia coli str K 12 substr MG1655star
Subsystem of AGORA2 Escherichia coli str K 12 substr MG1655star, a genome-scale metabolic model of Escherichia coli str K 12 substr MG1655star, version 2.01. It holds 126 reactions and 8 genes.

1. 2-methylpropionyl-ACPmalonyl-[acyl-carrier-protein] C-acyltransferase (decarboxylating) (3OAS2M3), EC 2.3.1.41
   2-methylpropionyl-ACP,isobutyryl-ACP + H+ + Malonyl-[acyl-carrier protein] => 4-methyl-3-oxo-pentanoyl-ACP + acyl carrier protein + CO2  (cytosol)
   Genes: TAGB_RS05490 and TAGB_RS05470

2. 4-methyl-3-oxo-pentanoyl-ACPNADP+ oxidoreductase (3OAR4M5), EC 1.1.1.100
   4-methyl-3-oxo-pentanoyl-ACP + H+ + NADPH <=> 4-methyl-3-hydroxy-pentanoyl-ACP + NADP+  (cytosol)
   Genes: TAGB_RS05480

3. 3-methylbutanoyl-ACPmalonyl-[acyl-carrier-protein] C-acyltransferase (decarboxylating) (3OAS3M4), EC 2.3.1.41
   3-methylbutanoyl-ACP,isovaleryl-ACP + H+ + Malonyl-[acyl-carrier protein] => 5-methyl-3-oxo-hexanoyl-ACP + acyl carrier protein + CO2  (cytosol)
   Genes: TAGB_RS05470 and TAGB_RS05490

4. 5-methyl-3-oxo-hexanoyl-ACPNADP+ oxidoreductase (3OAR5M6), EC 1.1.1.100
   5-methyl-3-oxo-hexanoyl-ACP + H+ + NADPH <=> 5-methyl-3-hydroxy-hexanoyl-ACP + NADP+  (cytosol)
   Genes: TAGB_RS05480

5. 5-methyl-3-hydroxy-hexanoyl-ACP hydro-lyase (3HAD5M6), EC 4.2.1.59
   5-methyl-3-hydroxy-hexanoyl-ACP => 5-methyl-trans-hex-2-enoyl-ACP + H2O  (cytosol)

6. 5-methyl-trans-hex-2-enoyl-ACPNAD+ oxidoreductase (A-specific) (EAR5M6x), EC 1.3.1.9
   5-methyl-trans-hex-2-enoyl-ACP + H+ + NADH => 5-methyl-hexanoyl-ACP + NAD+  (cytosol)
   Genes: TAGB_RS06490

7. 5-methyl-hexanoyl-ACPmalonyl-[acyl-carrier-protein] C-acyltransferase (decarboxylating) (3OAS5M6), EC 2.3.1.41
   5-methyl-hexanoyl-ACP + H+ + Malonyl-[acyl-carrier protein] => 7-methyl-3-oxo-octanoyl-ACP + acyl carrier protein + CO2  (cytosol)
   Genes: TAGB_RS05490 and TAGB_RS05470

8. 7-methyl-3-oxo-octanoyl-ACPNADP+ oxidoreductase (3OAR7M8), EC 1.1.1.100
   7-methyl-3-oxo-octanoyl-ACP + H+ + NADPH <=> 7-methyl-3-hydroxy-octanoyl-ACP + NADP+  (cytosol)
   Genes: TAGB_RS05480

9. 7-methyl-3-hydroxy-octanoyl-ACP hydro-lyase (3HAD7M8), EC 4.2.1.59
   7-methyl-3-hydroxy-octanoyl-ACP => 7-methyl-trans-oct-2-enoyl-ACP + H2O  (cytosol)

10. 7-methyl-trans-oct-2-enoyl-ACPNAD+ oxidoreductase (A-specific) (EAR7M8x), EC 1.3.1.9
   7-methyl-trans-oct-2-enoyl-ACP + H+ + NADH => 7-methyl-octanoyl-ACP + NAD+  (cytosol)
   Genes: TAGB_RS06490

11. 7-methyl-octanoyl-ACPmalonyl-[acyl-carrier-protein] C-acyltransferase (decarboxylating) (3OAS7M8), EC 2.3.1.41
   7-methyl-octanoyl-ACP + H+ + Malonyl-[acyl-carrier protein] => 9-methyl-3-oxo-decanoyl-ACP + acyl carrier protein + CO2  (cytosol)
   Genes: TAGB_RS05490 and TAGB_RS05470

12. 9-methyl-3-oxo-decanoyl-ACPNADP+ oxidoreductase (3OAR9M10), EC 1.1.1.100
   9-methyl-3-oxo-decanoyl-ACP + H+ + NADPH <=> 9-methyl-3-hydroxy-decanoyl-ACP + NADP+  (cytosol)
   Genes: TAGB_RS05480

13. 9-methyl-3-hydroxy-decanoyl-ACP hydro-lyase (3HAD9M10), EC 4.2.1.59
   9-methyl-3-hydroxy-decanoyl-ACP => 9-methyl-trans-dec-2-enoyl-ACP + H2O  (cytosol)

14. 9-methyl-trans-dec-2-enoyl-ACPNAD+ oxidoreductase (A-specific) (EAR9M10x), EC 1.3.1.9
   9-methyl-trans-dec-2-enoyl-ACP + H+ + NADH => 9-methyl-decanoyl-ACP + NAD+  (cytosol)
   Genes: TAGB_RS06490

15. 9-methyl-decanoyl-ACPmalonyl-[acyl-carrier-protein] C-acyltransferase (decarboxylating) (3OAS9M10), EC 2.3.1.41
   9-methyl-decanoyl-ACP + H+ + Malonyl-[acyl-carrier protein] => 11-methyl-3-oxo-dodecanoyl-ACP + acyl carrier protein + CO2  (cytosol)
   Genes: TAGB_RS05470 and TAGB_RS05490

16. 11-methyl-3-oxo-dodecanoyl-ACPNADP+ oxidoreductase (3OAR11M12), EC 1.1.1.100
   11-methyl-3-oxo-dodecanoyl-ACP + H+ + NADPH <=> 11-methyl-3-hydroxy-dodecanoyl-ACP + NADP+  (cytosol)
   Genes: TAGB_RS05480

17. 11-methyl-3-hydroxy-dodecanoyl-ACP hydro-lyase (3HAD11M12), EC 4.2.1.59
   11-methyl-3-hydroxy-dodecanoyl-ACP => 11-methyl-trans-dodec-2-enoyl-ACP + H2O  (cytosol)

18. 11-methyl-trans-dodec-2-enoyl-ACPNAD+ oxidoreductase (A-specific) (EAR11M12x), EC 1.3.1.9
   11-methyl-trans-dodec-2-enoyl-ACP + H+ + NADH => 11-methyl-dodecanoyl-ACP + NAD+  (cytosol)
   Genes: TAGB_RS06490

19. 11-methyl-dodecanoyl-ACPmalonyl-[acyl-carrier-protein] C-acyltransferase (decarboxylating) (3OAS11M12), EC 2.3.1.41
   11-methyl-dodecanoyl-ACP + H+ + Malonyl-[acyl-carrier protein] => 13-methyl-3-oxo-tetra-decanoyl-ACP + acyl carrier protein + CO2  (cytosol)
   Genes: TAGB_RS05490 and TAGB_RS05470

20. 13-methyl-3-oxo-tetra-decanoyl-ACPNADP+ oxidoreductase (3OAR13M14), EC 1.1.1.100
   13-methyl-3-oxo-tetra-decanoyl-ACP + H+ + NADPH <=> 13-methyl-3-hydroxy-tetra-decanoyl-ACP + NADP+  (cytosol)
   Genes: TAGB_RS05480

21. 13-methyl-3-hydroxy-tetra-decanoyl-ACP hydro-lyase (3HAD13M14), EC 4.2.1.59
   13-methyl-3-hydroxy-tetra-decanoyl-ACP => 13-methyl-trans-tetra-dec-2-enoyl-ACP + H2O  (cytosol)

22. 13-methyl-trans-tetra-dec-2-enoyl-ACPNAD+ oxidoreductase (A-specific) (EAR13M14x), EC 1.3.1.9
   13-methyl-trans-tetra-dec-2-enoyl-ACP + H+ + NADH => 13-methyl-tetra-decanoyl-ACP + NAD+  (cytosol)
   Genes: TAGB_RS06490

23. 13-methyl-tetra-decanoyl-ACPmalonyl-[acyl-carrier-protein] C-acyltransferase (decarboxylating) (3OAS13M14), EC 2.3.1.41
   13-methyl-tetra-decanoyl-ACP + H+ + Malonyl-[acyl-carrier protein] => 15-methyl-3-oxo-hexa-decanoyl-ACP + acyl carrier protein + CO2  (cytosol)
   Genes: TAGB_RS05470 and TAGB_RS05490

24. 15-methyl-3-oxo-hexa-decanoyl-ACPNADP+ oxidoreductase (3OAR15M16), EC 1.1.1.100
   15-methyl-3-oxo-hexa-decanoyl-ACP + H+ + NADPH <=> 15-methyl-3-hydroxy-hexa-decanoyl-ACP + NADP+  (cytosol)
   Genes: TAGB_RS05480

25. 15-methyl-3-hydroxy-hexa-decanoyl-ACP hydro-lyase (3HAD15M16), EC 4.2.1.59
   15-methyl-3-hydroxy-hexa-decanoyl-ACP => 15-methyl-trans-hexa-dec-2-enoyl-ACP + H2O  (cytosol)

26. 15-methyl-trans-hexa-dec-2-enoyl-ACPNAD+ oxidoreductase (A-specific) (EAR15M16x), EC 1.3.1.9
   15-methyl-trans-hexa-dec-2-enoyl-ACP + H+ + NADH => 15-methyl-hexa-decanoyl-ACP + NAD+  (cytosol)
   Genes: TAGB_RS06490

27. 4-methyl-3-oxo-hexanoyl-ACPmalonyl-[acyl-carrier-protein] C-acyltransferase (decarboxylating) (3OAS4M3O6), EC 2.3.1.41
   2-methylbutanoyl-ACP,2-methylbutyryl-ACP + H+ + Malonyl-[acyl-carrier protein] => 4-methyl-3-oxo-hexanoyl-ACP + acyl carrier protein + CO2  (cytosol)
   Genes: TAGB_RS05490 and TAGB_RS05470

28. 4-methyl-3-oxo-hexanoyl-ACPNADP+ oxidoreductase (3OAR4M6), EC 1.1.1.100
   4-methyl-3-oxo-hexanoyl-ACP + H+ + NADPH <=> 4-methyl-3-hydroxy-hexanoyl-ACP + NADP+  (cytosol)
   Genes: TAGB_RS05480

29. 4-methyl-3-hydroxy-hexanoyl-ACP hydro-lyase (3HAD4M6), EC 4.2.1.59
   4-methyl-3-hydroxy-hexanoyl-ACP => 4-methyl-trans-hex-2-enoyl-ACP + H2O  (cytosol)

30. 4-methyl-trans-hex-2-enoyl-ACPNAD+ oxidoreductase (A-specific) (EAR4M6x), EC 1.3.1.9
   4-methyl-trans-hex-2-enoyl-ACP + H+ + NADH => 4-methyl-hexanoyl-ACP + NAD+  (cytosol)
   Genes: TAGB_RS06490

31. 4-methyl-hexanoyl-ACPmalonyl-[acyl-carrier-protein] C-acyltransferase (decarboxylating) (3OAS4M6), EC 2.3.1.41
   4-methyl-hexanoyl-ACP + H+ + Malonyl-[acyl-carrier protein] => 6-methyl-3-oxo-octanoyl-ACP + acyl carrier protein + CO2  (cytosol)
   Genes: TAGB_RS05490 and TAGB_RS05470

32. 6-methyl-3-oxo-octanoyl-ACPNADP+ oxidoreductase (3OAR6M8), EC 1.1.1.100
   6-methyl-3-oxo-octanoyl-ACP + H+ + NADPH <=> 6-methyl-3-hydroxy-octanoyl-ACP + NADP+  (cytosol)
   Genes: TAGB_RS05480

33. 6-methyl-3-hydroxy-octanoyl-ACP hydro-lyase (3HAD6M8), EC 4.2.1.59
   6-methyl-3-hydroxy-octanoyl-ACP => 6-methyl-trans-oct-2-enoyl-ACP + H2O  (cytosol)

34. 6-methyl-trans-oct-2-enoyl-ACPNAD+ oxidoreductase (A-specific) (EAR6M8x), EC 1.3.1.9
   6-methyl-trans-oct-2-enoyl-ACP + H+ + NADH => 6-methyl-octanoyl-ACP + NAD+  (cytosol)
   Genes: TAGB_RS06490

35. 6-methyl-octanoyl-ACPmalonyl-[acyl-carrier-protein] C-acyltransferase (decarboxylating) (3OAS6M8), EC 2.3.1.41
   6-methyl-octanoyl-ACP + H+ + Malonyl-[acyl-carrier protein] => 8-methyl-3-oxo-decanoyl-ACP + acyl carrier protein + CO2  (cytosol)
   Genes: TAGB_RS05490 and TAGB_RS05470

36. 8-methyl-3-oxo-decanoyl-ACPNADP+ oxidoreductase (3OAR8M10), EC 1.1.1.100
   8-methyl-3-oxo-decanoyl-ACP + H+ + NADPH <=> 8-methyl-3-hydroxy-decanoyl-ACP + NADP+  (cytosol)
   Genes: TAGB_RS05480

37. 8-methyl-3-hydroxy-decanoyl-ACP hydro-lyase (3HAD8M10), EC 4.2.1.59
   8-methyl-3-hydroxy-decanoyl-ACP => 8-methyl-trans-dec-2-enoyl-ACP + H2O  (cytosol)

38. 8-methyl-trans-dec-2-enoyl-ACPNAD+ oxidoreductase (A-specific) (EAR8M10x), EC 1.3.1.9
   8-methyl-trans-dec-2-enoyl-ACP + H+ + NADH => 8-methyl-decanoyl-ACP + NAD+  (cytosol)
   Genes: TAGB_RS06490

39. 8-methyl-decanoyl-ACPmalonyl-[acyl-carrier-protein] C-acyltransferase (decarboxylating) (3OAS8M10), EC 2.3.1.41
   8-methyl-decanoyl-ACP + H+ + Malonyl-[acyl-carrier protein] => 10-methyl-3-oxo-dodecanoyl-ACP + acyl carrier protein + CO2  (cytosol)
   Genes: TAGB_RS05490 and TAGB_RS05470

40. 10-methyl-3-oxo-dodecanoyl-ACPNADP+ oxidoreductase (3OAR10M12), EC 1.1.1.100
   10-methyl-3-oxo-dodecanoyl-ACP + H+ + NADPH <=> 10-methyl-3-hydroxy-dodecanoyl-ACP + NADP+  (cytosol)
   Genes: TAGB_RS05480

41. 10-methyl-3-hydroxy-dodecanoyl-ACP hydro-lyase (3HAD10M12), EC 4.2.1.59
   10-methyl-3-hydroxy-dodecanoyl-ACP => 10-methyl-trans-dodec-2-enoyl-ACP + H2O  (cytosol)

42. 10-methyl-trans-dodec-2-enoyl-ACPNAD+ oxidoreductase (A-specific) (EAR10M12x), EC 1.3.1.9
   10-methyl-trans-dodec-2-enoyl-ACP + H+ + NADH => 10-methyl-dodecanoyl-ACP + NAD+  (cytosol)
   Genes: TAGB_RS06490

43. 10-methyl-dodecanoyl-ACPmalonyl-[acyl-carrier-protein] C-acyltransferase (decarboxylating) (3OAS10M12), EC 2.3.1.41
   10-methyl-dodecanoyl-ACP + H+ + Malonyl-[acyl-carrier protein] => 12-methyl-3-oxo-tetra-decanoyl-ACP + acyl carrier protein + CO2  (cytosol)
   Genes: TAGB_RS05470 and TAGB_RS05490

44. 12-methyl-3-oxo-tetra-decanoyl-ACPNADP+ oxidoreductase (3OAR12M14), EC 1.1.1.100
   12-methyl-3-oxo-tetra-decanoyl-ACP + H+ + NADPH <=> 12-methyl-3-hydroxy-tetra-decanoyl-ACP + NADP+  (cytosol)
   Genes: TAGB_RS05480

45. 12-methyl-3-hydroxy-tetra-decanoyl-ACP hydro-lyase (3HAD12M14), EC 4.2.1.59
   12-methyl-3-hydroxy-tetra-decanoyl-ACP => 12-methyl-trans-tetra-dec-2-enoyl-ACP + H2O  (cytosol)

46. 12-methyl-trans-tetra-dec-2-enoyl-ACPNAD+ oxidoreductase (A-specific) (EAR12M14x), EC 1.3.1.9
   12-methyl-trans-tetra-dec-2-enoyl-ACP + H+ + NADH => 12-methyl-tetra-decanoyl-ACP + NAD+  (cytosol)
   Genes: TAGB_RS06490

47. 12-methyl-tetra-decanoyl-ACPmalonyl-[acyl-carrier-protein] C-acyltransferase (decarboxylating) (3OAS12M14), EC 2.3.1.41
   12-methyl-tetra-decanoyl-ACP + H+ + Malonyl-[acyl-carrier protein] => 14-methyl-3-oxo-hexa-decanoyl-ACP + acyl carrier protein + CO2  (cytosol)
   Genes: TAGB_RS05490 and TAGB_RS05470

48. 14-methyl-3-oxo-hexa-decanoyl-ACPNADP+ oxidoreductase (3OAR14M16), EC 1.1.1.100
   14-methyl-3-oxo-hexa-decanoyl-ACP + H+ + NADPH <=> 14-methyl-3-hydroxy-hexa-decanoyl-ACP + NADP+  (cytosol)
   Genes: TAGB_RS05480

49. 14-methyl-3-hydroxy-hexa-decanoyl-ACP hydro-lyase (3HAD14M16), EC 4.2.1.59
   14-methyl-3-hydroxy-hexa-decanoyl-ACP => 14-methyl-trans-hexa-dec-2-enoyl-ACP + H2O  (cytosol)

50. 14-methyl-trans-hexa-dec-2-enoyl-ACPNAD+ oxidoreductase (A-specific) (EAR14M16x), EC 1.3.1.9
   14-methyl-trans-hexa-dec-2-enoyl-ACP + H+ + NADH => 14-methyl-hexa-decanoyl-ACP + NAD+  (cytosol)
   Genes: TAGB_RS06490

51. 10-methyl-trans-undec-2-enoyl-ACPNAD+ oxidoreductase (A-specific) (EAR10M11x), EC 1.3.1.9
   10-methyl-trans-undec-2-enoyl-ACP + H+ + NADH => 10-methyl-undecanoyl-ACP + NAD+  (cytosol)
   Genes: TAGB_RS06490

52. 10-methyl-undecanoyl-ACPmalonyl-[acyl-carrier-protein] C-acyltransferase (decarboxylating) (3OAS10M11), EC 2.3.1.41
   10-methyl-undecanoyl-ACP + H+ + Malonyl-[acyl-carrier protein] => 12-methyl-3-oxo-tridecanoyl-ACP + acyl carrier protein + CO2  (cytosol)
   Genes: TAGB_RS05470 and TAGB_RS05490

53. 12-methyl-3-oxo-tridecanoyl-ACPNADP+ oxidoreductase (3OAR12M13), EC 1.1.1.100
   12-methyl-3-oxo-tridecanoyl-ACP + H+ + NADPH <=> 12-methyl-3-hydroxy-tridecanoyl-ACP + NADP+  (cytosol)
   Genes: TAGB_RS05480

54. 12-methyl-trans-tridec-2-enoyl-ACPNAD+ oxidoreductase (A-specific) (EAR12M13x), EC 1.3.1.9
   12-methyl-trans-tridec-2-enoyl-ACP + H+ + NADH => 12-methyl-tridecanoyl-ACP + NAD+  (cytosol)
   Genes: TAGB_RS06490

55. 12-methyl-tridecanoyl-ACPmalonyl-[acyl-carrier-protein] C-acyltransferase (decarboxylating) (3OAS12M13), EC 2.3.1.41
   12-methyl-tridecanoyl-ACP + H+ + Malonyl-[acyl-carrier protein] => 14-methyl-3-oxo-pentadecanoyl-ACP + acyl carrier protein + CO2  (cytosol)
   Genes: TAGB_RS05470 and TAGB_RS05490

56. 14-methyl-3-oxo-pentadecanoyl-ACPNADP+ oxidoreductase (3OAR14M15), EC 1.1.1.100
   14-methyl-3-oxo-pentadecanoyl-ACP + H+ + NADPH <=> 14-methyl-3-hydroxy-pentadecanoyl-ACP + NADP+  (cytosol)
   Genes: TAGB_RS05480

57. 14-methyl-trans-pentadec-2-enoyl-ACPNAD+ oxidoreductase (A-specific) (EAR14M15x), EC 1.3.1.9
   14-methyl-trans-pentadec-2-enoyl-ACP + H+ + NADH => 14-methyl-pentadecanoyl-ACP + NAD+  (cytosol)
   Genes: TAGB_RS06490

58. 4-methyl-trans-pent-2-enoyl-ACPNAD+ oxidoreductase (A-specific) (EAR4M5x), EC 1.3.1.9
   4-methyl-trans-pent-2-enoyl-ACP + H+ + NADH => 4-methyl-pentanoyl-ACP + NAD+  (cytosol)
   Genes: TAGB_RS06490

59. 4-methyl-pentanoyl-ACPmalonyl-[acyl-carrier-protein] C-acyltransferase (decarboxylating) (3OAS4M5), EC 2.3.1.41
   4-methyl-pentanoyl-ACP + H+ + Malonyl-[acyl-carrier protein] => 6-methyl-3-oxo-heptanoyl-ACP + acyl carrier protein + CO2  (cytosol)
   Genes: TAGB_RS05490 and TAGB_RS05470

60. 6-methyl-3-oxo-heptanoyl-ACPNADP+ oxidoreductase (3OAR6M7), EC 1.1.1.100
   6-methyl-3-oxo-heptanoyl-ACP + H+ + NADPH <=> 6-methyl-3-hydroxy-heptanoyl-ACP + NADP+  (cytosol)
   Genes: TAGB_RS05480

61. 6-methyl-trans-hept-2-enoyl-ACPNAD+ oxidoreductase (A-specific) (EAR6M7x), EC 1.3.1.9
   6-methyl-trans-hept-2-enoyl-ACP + H+ + NADH => 6-methyl-heptanoyl-ACP + NAD+  (cytosol)
   Genes: TAGB_RS06490

62. 6-methyl-heptanoyl-ACPmalonyl-[acyl-carrier-protein] C-acyltransferase (decarboxylating) (3OAS6M7), EC 2.3.1.41
   6-methyl-heptanoyl-ACP + H+ + Malonyl-[acyl-carrier protein] => 8-methyl-3-oxo-nonanoyl-ACP + acyl carrier protein + CO2  (cytosol)
   Genes: TAGB_RS05490 and TAGB_RS05470

63. 8-methyl-3-oxo-nonanoyl-ACPNADP+ oxidoreductase (3OAR8M9), EC 1.1.1.100
   8-methyl-3-oxo-nonanoyl-ACP + H+ + NADPH <=> 8-methyl-3-hydroxy-nonanoyl-ACP + NADP+  (cytosol)
   Genes: TAGB_RS05480

64. 8-methyl-trans-non-2-enoyl-ACPNAD+ oxidoreductase (A-specific) (EAR8M9x), EC 1.3.1.9
   8-methyl-trans-non-2-enoyl-ACP + H+ + NADH => 8-methyl-nonanoyl-ACP + NAD+  (cytosol)
   Genes: TAGB_RS06490

65. 8-methyl-nonanoyl-ACPmalonyl-[acyl-carrier-protein] C-acyltransferase (decarboxylating) (3OAS8M9), EC 2.3.1.41
   8-methyl-nonanoyl-ACP + H+ + Malonyl-[acyl-carrier protein] => 10-methyl-3-oxo-undecanoyl-ACP + acyl carrier protein + CO2  (cytosol)
   Genes: TAGB_RS05470 and TAGB_RS05490

66. 10-methyl-3-oxo-undecanoyl-ACPNADP+ oxidoreductase (3OAR10M11), EC 1.1.1.100
   10-methyl-3-oxo-undecanoyl-ACP + H+ + NADPH <=> 10-methyl-3-hydroxy-undecanoyl-ACP + NADP+  (cytosol)
   Genes: TAGB_RS05480

67. 3-hydroxyacyl-CoA dehydratase (3-hydroxyisobutyryl-CoA) (ECOAH12), EC 4.2.1.17
   2-Methylprop-2-enoyl-CoA + H2O => (S)-3-Hydroxyisobutyryl-CoA  (cytosol)
   Genes: TAGB_RS19385 or TAGB_RS11800

68. 2-Methylprop-2-enoyl-CoA (2-Methylbut-2-enoyl-CoA) (ECOAH9), EC 4.2.1.17
   2-methylcrotonoyl-CoA(4-) + H2O <=> (2S,3S)-3-hydroxy-2-methylbutanoyl-CoA(4-)  (cytosol)
   Genes: TAGB_RS19385 or TAGB_RS11800

69. 3-hydroxyacyl-CoA dehydrogenase (2-Methylacetoacetyl-CoA) (HACD9), EC 1.1.1.35
   (2S,3S)-3-hydroxy-2-methylbutanoyl-CoA(4-) + NAD+ <=> 2-methylacetoacetyl-CoA(4-) + H+ + NADH  (cytosol)
   Genes: unknown gene and (TAGB_RS19385 or TAGB_RS11800)

70. Fatty-Acid- Coenzyme A Ligase (Tetradecanoate) (FACOAL140i), EC 6.2.1.3
   ATP + CoA + tetradecanoate (n-C14:0) => AMP + Diphosphate + Tetradecanoyl-CoA (n-C14:0CoA)  (cytosol)
   Genes: TAGB_RS09105

71. C160 Fatty Acid Activation (FACOAL160i), EC 6.2.1.3
   ATP + CoA + Hexadecanoate (n-C16:0) => AMP + Palmitoyl-CoA (n-C16:0CoA) + Diphosphate  (cytosol)
   Genes: TAGB_RS09105

72. Fatty-Acid- Coenzyme A Ligase (Hexadecenoate) (FACOAL161)
   ATP + CoA + Hexadecenoate (n-C16:1) <=> AMP + Hexadecenoyl-CoA (n-C16:1CoA) + Diphosphate  (cytosol)
   Genes: TAGB_RS09105

73. C180 Fatty Acid Activation (FACOAL180i), EC 6.2.1.3
   ATP + CoA + octadecanoate (n-C18:0) => AMP + Diphosphate + Stearoyl-CoA (n-C18:0CoA)  (cytosol)
   Genes: TAGB_RS09105

74. C181 Fatty Acid Activation (FACOAL181i), EC 6.2.1.3
   ATP + CoA + octadecenoate (n-C18:1) => AMP + Octadecenoyl-CoA (n-C18:1CoA) + Diphosphate  (cytosol)
   Genes: TAGB_RS09105

75. fatty-acid--CoA ligase (ANTEISO15) (FACOALAI15), EC 6.2.1.3
   ATP + CoA + Fatty acid (Anteiso-C15:0) <=> fa4coa,Anteiso-C15:0 CoA Anteisopentadecanoyl-CoA + AMP + Diphosphate  (cytosol)
   Genes: TAGB_RS09105

76. fatty-acid--CoA ligase (ANTEISO17) (FACOALAI17), EC 6.2.1.3
   ATP + CoA + Fatty acid (Anteiso-C17:0) <=> fa12coa,Anteiso-C17:0 CoA Anteisoheptadecanoyl-CoA + AMP + Diphosphate  (cytosol)
   Genes: TAGB_RS09105

77. fatty-acid--CoA ligase (ISO14) (FACOALI14), EC 6.2.1.3
   ATP + CoA + Fatty acid (Iso-C14:0) <=> AMP + fa1coa,Iso-C14:0 CoA Isotetradecanoyl-CoA + Diphosphate  (cytosol)
   Genes: TAGB_RS09105

78. fatty-acid--CoA ligase (ISO15) (FACOALI15), EC 6.2.1.3
   ATP + CoA + Fatty acid (Iso-C15:0) <=> AMP + fa3coa,Iso-C15:0 CoA Isopentadecanoyl-CoA + Diphosphate  (cytosol)
   Genes: TAGB_RS09105

79. fatty-acid--CoA ligase (ISO16) (FACOALI16), EC 6.2.1.3
   ATP + CoA + Fatty acid (iso-C16:0) <=> AMP + fa6coa,Iso-C16:0 CoA Isohexadecanoyl-CoA + Diphosphate  (cytosol)
   Genes: TAGB_RS09105

80. fatty-acid--CoA ligase (ISO17) (FACOALI17), EC 6.2.1.3
   ATP + CoA + Fatty acid (Iso-C17:0) <=> AMP + fa11coa, Iso-C17:0 CoA Isoheptadecanoyl-CoA + Diphosphate  (cytosol)
   Genes: TAGB_RS09105

81. 3-hydroxyacyl-CoA dehydrogenase (acetoacetyl-CoA) (HACD1), EC 1.1.1.35
   Acetoacetyl-CoA + H+ + NADH <=> (S)-3-hydroxybutanoyl-CoA(4-) + NAD+  (cytosol)
   Genes: unknown gene and (TAGB_RS19385 or TAGB_RS11800)

82. 3-hydroxyacyl-CoA dehydratase (3-hydroxybutanoyl-CoA) (ECOAH1), EC 4.2.1.17
   (S)-3-hydroxybutanoyl-CoA(4-) <=> crotonoyl-CoA(4-) + H2O  (cytosol)
   Genes: TAGB_RS11800 or TAGB_RS19385

83. 3-hydroxyacyl-CoA dehydrogenase (3-oxohexanoyl-CoA) (HACD2), EC 1.1.1.35
   3-Oxohexanoyl-CoA + H+ + NADH <=> (S)-3-Hydroxyhexanoyl-CoA + NAD+  (cytosol)
   Genes: unknown gene and (TAGB_RS11800 or TAGB_RS19385)

84. 3-hydroxyacyl-CoA dehydrogenase (3-oxooctanoyl-CoA) (HACD3), EC 1.1.1.35
   3-Oxooctanoyl-CoA + H+ + NADH <=> (S)-3-Hydroxyoctanoyl-CoA + NAD+  (cytosol)
   Genes: (TAGB_RS11800 or TAGB_RS19385) and unknown gene

85. 3-hydroxyacyl-CoA dehydratase (3-hydroxyoctanoyl-CoA) (ECOAH3), EC 4.2.1.17
   (S)-3-Hydroxyoctanoyl-CoA <=> H2O + trans-Oct-2-enoyl-CoA  (cytosol)
   Genes: TAGB_RS11800 or TAGB_RS19385

86. 3-hydroxyacyl-CoA dehydrogenase (3-oxodecanoyl-CoA) (HACD4), EC 1.1.1.35
   3-Oxodecanoyl-CoA + H+ + NADH <=> (S)-3-Hydroxydecanoyl-CoA + NAD+  (cytosol)
   Genes: unknown gene and (TAGB_RS11800 or TAGB_RS19385)

87. 3-hydroxyacyl-CoA dehydratase (3-hydroxydecanoyl-CoA) (ECOAH4), EC 4.2.1.17
   (S)-3-Hydroxydecanoyl-CoA <=> trans-Dec-2-enoyl-CoA + H2O  (cytosol)
   Genes: TAGB_RS19385 or TAGB_RS11800

88. 3-hydroxyacyl-CoA dehydrogenase (3-oxododecanoyl-CoA) (HACD5), EC 1.1.1.35
   3-Oxododecanoyl-CoA + H+ + NADH <=> (S)-3-Hydroxydodecanoyl-CoA + NAD+  (cytosol)
   Genes: (TAGB_RS19385 or TAGB_RS11800) and unknown gene

89. 3-hydroxyacyl-CoA dehydratase (3-hydroxydodecanoyl-CoA) (ECOAH5), EC 4.2.1.17
   (S)-3-Hydroxydodecanoyl-CoA <=> trans-Dodec-2-enoyl-CoA + H2O  (cytosol)
   Genes: TAGB_RS11800 or TAGB_RS19385

90. 3-hydroxyacyl-CoA dehydrogenase (3-oxotetradecanoyl-CoA) (HACD6), EC 1.1.1.35
   3-Oxotetradecanoyl-CoA + H+ + NADH <=> (S)-3-Hydroxytetradecanoyl-CoA + NAD+  (cytosol)
   Genes: unknown gene and (TAGB_RS19385 or TAGB_RS11800)

91. 3-hydroxyacyl-CoA dehydratase (3-hydroxytetradecanoyl-CoA) (ECOAH6), EC 4.2.1.17
   (S)-3-Hydroxytetradecanoyl-CoA <=> H2O + trans-Tetradec-2-enoyl-CoA  (cytosol)
   Genes: TAGB_RS19385 or TAGB_RS11800

92. 3-hydroxyacyl-CoA dehydrogenase (3-oxohexadecanoyl-CoA) (HACD7), EC 1.1.1.35
   3-oxopalmitoyl-CoA(4-) + H+ + NADH <=> (S)-3-Hydroxyhexadecanoyl-CoA + NAD+  (cytosol)
   Genes: unknown gene and (TAGB_RS19385 or TAGB_RS11800)

93. 3-hydroxyacyl-CoA dehydratase (3-hydroxyhexadecanoyl-CoA) (ECOAH7), EC 4.2.1.17
   (S)-3-Hydroxyhexadecanoyl-CoA <=> H2O + trans-Hexadec-2-enoyl-CoA  (cytosol)
   Genes: TAGB_RS11800 or TAGB_RS19385

94. 3-hydroxyadipyl-CoA dehydrogenase (NADH) (HADPCOADH3), EC 1.1.1.35
   (3S)-3-Hydroxyadipyl-CoA + NAD+ => H+ + NADH + 3-Oxoadipyl-CoA  (cytosol)
   Genes: (TAGB_RS19385 or TAGB_RS11800) and unknown gene

95. beta-ketoacyl-ACP synthase (KAS14), EC 2.3.1.41
   Acetyl-ACP + H+ + Malonyl-[acyl-carrier protein] => acyl carrier protein + Acetoacetyl-ACP + CO2  (cytosol)
   Genes: (TAGB_RS05470 and TAGB_RS05490) or TAGB_RS11715

96. 3-oxoacyl-[acyl-carrier-protein] reductase (n-C4:0) (3OAR40), EC 1.1.1.100
   Acetoacetyl-ACP + H+ + NADPH <=> (3R)-3-Hydroxyacyl-[acyl-carrier protein] + NADP+  (cytosol)
   Genes: TAGB_RS05480

97. 3-hydroxyacyl-[acyl-carrier-protein] dehydratase (n-C4:0) (3HAD40), EC 4.2.1.59
   (3R)-3-Hydroxyacyl-[acyl-carrier protein] => But-2-enoyl-[acyl-carrier protein] + H2O  (cytosol)

98. enoyl-[acyl-carrier-protein] reductase (NADH) (n-C4:0) (EAR40x), EC 1.3.1.9
   But-2-enoyl-[acyl-carrier protein] + H+ + NADH => Butyryl-ACP (n-C4:0ACP) + NAD+  (cytosol)
   Genes: TAGB_RS06490

99. 3-oxoacyl-[acyl-carrier-protein] synthase (n-C6:0) (3OAS60), EC 2.3.1.41
   Butyryl-ACP (n-C4:0ACP) + H+ + Malonyl-[acyl-carrier protein] => 3-Oxohexanoyl-[acyl-carrier protein] + acyl carrier protein + CO2  (cytosol)
   Genes: (TAGB_RS05470 and TAGB_RS05490) or TAGB_RS11715

100. 3-oxoacyl-[acyl-carrier-protein] reductase (n-C6:0) (3OAR60), EC 1.1.1.100
   3-Oxohexanoyl-[acyl-carrier protein] + H+ + NADPH <=> (R)-3-Hydroxyhexanoyl-[acyl-carrier protein] + NADP+  (cytosol)
   Genes: TAGB_RS05480

101. 3-hydroxyacyl-[acyl-carrier-protein] dehydratase (n-C6:0) (3HAD60), EC 4.2.1.59
   (R)-3-Hydroxyhexanoyl-[acyl-carrier protein] => H2O + trans-Hex-2-enoyl-[acyl-carrier protein]  (cytosol)

102. enoyl-[acyl-carrier-protein] reductase (NADH) (n-C6:0) (EAR60x), EC 1.3.1.9
   H+ + NADH + trans-Hex-2-enoyl-[acyl-carrier protein] => Hexanoyl-ACP (n-C6:0ACP) + NAD+  (cytosol)
   Genes: TAGB_RS06490

103. 3-oxoacyl-[acyl-carrier-protein] synthase (n-C8:0) (3OAS80), EC 2.3.1.41
   H+ + Hexanoyl-ACP (n-C6:0ACP) + Malonyl-[acyl-carrier protein] => 3-Oxooctanoyl-[acyl-carrier protein] + acyl carrier protein + CO2  (cytosol)
   Genes: (TAGB_RS05490 and TAGB_RS05470) or TAGB_RS11715

104. 3-oxoacyl-[acyl-carrier-protein] reductase (n-C8:0) (3OAR80), EC 1.1.1.100
   3-Oxooctanoyl-[acyl-carrier protein] + H+ + NADPH <=> (R)-3-Hydroxyoctanoyl-[acyl-carrier protein] + NADP+  (cytosol)
   Genes: TAGB_RS05480

105. 3-hydroxyacyl-[acyl-carrier-protein] dehydratase (n-C8:0) (3HAD80), EC 4.2.1.59
   (R)-3-Hydroxyoctanoyl-[acyl-carrier protein] => H2O + trans-Oct-2-enoyl-[acyl-carrier protein]  (cytosol)

106. enoyl-[acyl-carrier-protein] reductase (NADH) (n-C8:0) (EAR80x), EC 1.3.1.9
   H+ + NADH + trans-Oct-2-enoyl-[acyl-carrier protein] => NAD+ + Octanoyl-ACP (n-C8:0ACP)  (cytosol)
   Genes: TAGB_RS06490

107. 3-oxoacyl-[acyl-carrier-protein] synthase (n-C10:0) (3OAS100), EC 2.3.1.41
   H+ + Malonyl-[acyl-carrier protein] + Octanoyl-ACP (n-C8:0ACP) => 3-Oxodecanoyl-[acyl-carrier protein] + acyl carrier protein + CO2  (cytosol)
   Genes: (TAGB_RS05490 and TAGB_RS05470) or TAGB_RS11715

108. 3-oxoacyl-[acyl-carrier-protein] reductase (n-C10:0) (3OAR100), EC 1.1.1.100
   3-Oxodecanoyl-[acyl-carrier protein] + H+ + NADPH <=> (R)-3-Hydroxydecanoyl-[acyl-carrier protein] + NADP+  (cytosol)
   Genes: TAGB_RS05480

109. 3-hydroxyacyl-[acyl-carrier-protein] dehydratase (n-C10:0) (3HAD100), EC 4.2.1.59
   (R)-3-Hydroxydecanoyl-[acyl-carrier protein] => H2O + trans-Dec-2-enoyl-[acyl-carrier protein]  (cytosol)

110. enoyl-[acyl-carrier-protein] reductase (NADH) (n-C10:0) (EAR100x), EC 1.3.1.9
   H+ + NADH + trans-Dec-2-enoyl-[acyl-carrier protein] => Decanoyl-ACP (n-C10:0ACP) + NAD+  (cytosol)
   Genes: TAGB_RS06490

111. 3-oxoacyl-[acyl-carrier-protein] synthase (n-C12:0) (3OAS120), EC 2.3.1.41
   Decanoyl-ACP (n-C10:0ACP) + H+ + Malonyl-[acyl-carrier protein] => 3-Oxododecanoyl-[acyl-carrier protein] + acyl carrier protein + CO2  (cytosol)
   Genes: (TAGB_RS05490 and TAGB_RS05470) or TAGB_RS11715

112. 3-oxoacyl-[acyl-carrier-protein] reductase (n-C12:0) (3OAR120), EC 1.1.1.100
   3-Oxododecanoyl-[acyl-carrier protein] + H+ + NADPH <=> (R)-3-Hydroxydodecanoyl-[acyl-carrier protein] + NADP+  (cytosol)
   Genes: TAGB_RS05480

113. 3-hydroxyacyl-[acyl-carrier-protein] dehydratase (n-C12:0) (3HAD120), EC 4.2.1.59
   (R)-3-Hydroxydodecanoyl-[acyl-carrier protein] => H2O + trans-Dodec-2-enoyl-[acyl-carrier protein]  (cytosol)

114. enoyl-[acyl-carrier-protein] reductase (NADH) (n-C12:0) (EAR120x), EC 1.3.1.9
   H+ + NADH + trans-Dodec-2-enoyl-[acyl-carrier protein] => Dodecanoyl-ACP (n-C12:0ACP) + NAD+  (cytosol)
   Genes: TAGB_RS06490

115. 3-oxoacyl-[acyl-carrier-protein] synthase (n-C14:0) (3OAS140), EC 2.3.1.41
   Dodecanoyl-ACP (n-C12:0ACP) + H+ + Malonyl-[acyl-carrier protein] => 3-Oxotetradecanoyl-[acyl-carrier protein] + acyl carrier protein + CO2  (cytosol)
   Genes: (TAGB_RS05470 and TAGB_RS05490) or TAGB_RS11715

116. 3-oxoacyl-[acyl-carrier-protein] reductase (n-C14:0) (3OAR140), EC 1.1.1.100
   3-Oxotetradecanoyl-[acyl-carrier protein] + H+ + NADPH <=> (R)-3-Hydroxytetradecanoyl-[acyl-carrier protein] + NADP+  (cytosol)
   Genes: TAGB_RS05480

117. 3-hydroxyacyl-[acyl-carrier-protein] dehydratase (n-C14:0) (3HAD140), EC 4.2.1.59
   (R)-3-Hydroxytetradecanoyl-[acyl-carrier protein] => H2O + trans-Tetradec-2-enoyl-[acyl-carrier protein]  (cytosol)

118. enoyl-[acyl-carrier-protein] reductase (NADH) (n-C14:0) (EAR140x), EC 1.3.1.9
   H+ + NADH + trans-Tetradec-2-enoyl-[acyl-carrier protein] => Myristoyl-ACP (n-C14:0ACP) + NAD+  (cytosol)
   Genes: TAGB_RS06490

119. 3-oxoacyl-[acyl-carrier-protein] synthase (n-C16:0) (3OAS160), EC 2.3.1.41
   H+ + Malonyl-[acyl-carrier protein] + Myristoyl-ACP (n-C14:0ACP) => 3-Oxohexadecanoyl-[acyl-carrier protein] + acyl carrier protein + CO2  (cytosol)
   Genes: (TAGB_RS05470 and TAGB_RS05490) or TAGB_RS11715

120. 3-oxoacyl-[acyl-carrier-protein] reductase (n-C16:0) (3OAR160), EC 1.1.1.100
   3-Oxohexadecanoyl-[acyl-carrier protein] + H+ + NADPH <=> R-3-hydroxypalmitoyl-[acyl-carrier protein] + NADP+  (cytosol)
   Genes: TAGB_RS05480

121. 3-hydroxyacyl-[acyl-carrier-protein] dehydratase (n-C16:0) (3HAD160), EC 4.2.1.59
   R-3-hydroxypalmitoyl-[acyl-carrier protein] => H2O + trans-Hexadec-2-enoyl-[acyl-carrier protein]  (cytosol)

122. enoyl-[acyl-carrier-protein] reductase (NADH) (n-C16:0) (EAR160x), EC 1.3.1.9
   H+ + NADH + trans-Hexadec-2-enoyl-[acyl-carrier protein] => NAD+ + Palmitoyl-ACP (n-C16:0ACP)  (cytosol)
   Genes: TAGB_RS06490

123. 3-oxoacyl-[acyl-carrier-protein] synthase (n-C18:0) (3OAS180), EC 2.3.1.41
   H+ + Malonyl-[acyl-carrier protein] + Palmitoyl-ACP (n-C16:0ACP) => 3-Oxooctadecanoyl-[acyl-carrier protein] + acyl carrier protein + CO2  (cytosol)
   Genes: TAGB_RS05470 and TAGB_RS05490

124. 3-oxoacyl-[acyl-carrier-protein] reductase (n-C18:0) (3OAR180), EC 1.1.1.100
   3-Oxooctadecanoyl-[acyl-carrier protein] + H+ + NADPH <=> (R)-3-Hydroxyoctadecanoyl-[acyl-carrier protein] + NADP+  (cytosol)
   Genes: TAGB_RS05480

125. 3-hydroxyacyl-[acyl-carrier-protein] dehydratase (n-C18:0) (3HAD180), EC 4.2.1.59
   (R)-3-Hydroxyoctadecanoyl-[acyl-carrier protein] => H2O + trans-octadec-2-enoyl-[acyl-carrier protein]  (cytosol)

126. enoyl-[acyl-carrier-protein] reductase (NADH) (n-C18:0) (EAR180x), EC 1.3.1.9
   H+ + NADH + trans-octadec-2-enoyl-[acyl-carrier protein] => NAD+ + Octadecanoyl-ACP (n-C18:0ACP)  (cytosol)
   Genes: TAGB_RS06490

Genes: TAGB_RS05480, TAGB_RS05490, TAGB_RS05470, TAGB_RS11715, TAGB_RS06490, TAGB_RS11800, TAGB_RS19385, TAGB_RS09105